Chlorocyclohexane and chlorobenzene degradation in Francisella tularensis subsp. novicida (strain U112)
Subsystem of Path2Models BMID000000141517, a genome-scale metabolic model of Francisella tularensis subsp. novicida (strain U112). It holds 2 reactions and 1 gene.
The model assigns no subsystems; reactions are grouped by the KEGG pathway of their KEGG reaction, so a group may be only a fragment of its pathway. Arrows are two-way because the pipeline did not curate directions.

1. 4-carboxymethylenebut-2-en-4-olide lactonohydrolase, EC 3.1.1.45
   H2O + trans-dienelactone <-> H(+) + maleylacetate  (intracellular)
   Genes: MetaCyc_GC4M_180_MONOMER
   KEGG R06838

2. 4-Carboxymethylenebut-2-en-4-olide lactonohydrolase, EC 3.1.1.45
   H2O + 4-carboxylatomethylenebut-2-en-4-olide <-> H(+) + maleylacetate  (intracellular)
   Genes: MetaCyc_GC4M_180_MONOMER
   KEGG R03893